De Novo Triacylglycerol Biosynthesis TG(10:0/21:0/18:0) (SMP0026835, PW027710)

Organism: Homo sapiens
Category: Metabolite Pathway / Metabolic

Summary
A triglyceride (TG, triacylglycerol, TAG, or triacylglyceride) is an ester derived from glycerol and three fatty acids. Triglycerides are the main constituents of body fat in humans and other animals, as well as vegetable fat. They are also present in the blood to enable the bidirectional transference of adipose fat and blood glucose from the liver, and are a major component of human skin oils. (Wikipedia) De novo biosynthesis of triglycerides is also known as the phosphatidic acid pathway, and it is mainly associated with the liver and adipose tissue. All membrane-localized enzymes are coloured dark green in the image. First, dihydroxyacetone phosphate (or glycerone phosphate) from glycolysis is used by the cytosolic enzyme glycerol-3-phosphate dehydrogenase [NAD(+)] to synthesize sn-glycerol 3-phosphate. Second, the mitochondrial outer membrane enzyme glycerol-3-phosphate acyltransferase esterifies an acyl-group to the sn-1 position of sn-glycerol 3-phosphate to form 1-acyl-sn-glycerol 3-phosphate (lysophosphatidic acid or LPA). The next three steps are localized to the endoplasmic reticulum membrane. The enzyme 1-acyl-sn-glycerol-3-phosphate acyltransferase converts LPA into phosphatidic acid (1,2-diacyl-sn-glycerol 3-phosphate) by esterifying an acyl-group to the sn-2 position of the glycerol backbone. Next, magnesium-dependent phosphatidate phosphatase catalyzes the conversion of phosphatidic acid into diacylglycerol. Last, the enzyme diacylglycerol O-acyltransferase synthesizes triacylglycerol from diacylglycerol and a fatty acyl-CoA.

Steps
1. NADH + Dihydroxyacetone phosphate + Hydrogen Ion => NAD + Glycerol 3-phosphate; enzyme: Glycerol-3-phosphate dehydrogenase [NAD(+)], cytoplasmic (GPD1)
2. Decanoyl-CoA + Glycerol 3-phosphate => Coenzyme A + LPA(10:0/0:0); enzyme: Glycerol-3-phosphate acyltransferase 1, mitochondrial (GPAM)
3. Heneicosanoyl-CoA + LPA(10:0/0:0) => Coenzyme A + PA(10:0/21:0); enzyme: 1-acyl-sn-glycerol-3-phosphate acyltransferase alpha (AGPAT1)
4. Water + PA(10:0/21:0) => DG(10:0/21:0/0:0) + Phosphate; enzyme: Phosphatidate phosphatase LPIN1 (LPIN1)
5. DG(10:0/21:0/0:0) + Stearoyl-CoA => Coenzyme A + TG(10:0/21:0/18:0); enzyme: Diacylglycerol O-acyltransferase 1 (DGAT1)

Linked pathways
Glycolysis via Dihydroxyacetone phosphate

Proteins
Glycerol-3-phosphate acyltransferase 1, mitochondrial (GPAM, Q9HCL2); Glycerol-3-phosphate dehydrogenase [NAD(+)], cytoplasmic (GPD1, P21695); 1-acyl-sn-glycerol-3-phosphate acyltransferase alpha (AGPAT1, Q99943); Diacylglycerol O-acyltransferase 1 (DGAT1, O75907); Phosphatidate phosphatase LPIN1 (LPIN1, Q14693)

Metabolites
Coenzyme A; DG(10:0/21:0/0:0); Decanoyl-CoA; Dihydroxyacetone phosphate; Glycerol 3-phosphate; Heneicosanoyl-CoA; Hydrogen Ion; LPA(10:0/0:0); NAD; NADH; PA(10:0/21:0); Phosphate; Stearoyl-CoA; TG(10:0/21:0/18:0); Water

References
PMID 18238778, PMID 21873652, PMID 16214399, PMID 8944226, PMID 24549054, PMID 7772607, PMID 14702039, PMID 17974005